One subsystem of Path2Models BMID000000140662, a genome-scale metabolic model of Clostridium botulinum (strain Langeland / NCTC 10281 / Type F): 13 reactions and 10 genes.
The model assigns no subsystems; reactions are grouped by the KEGG pathway of their KEGG reaction, so a group may be only a fragment of its pathway. Arrows are two-way because the pipeline did not curate directions.

- H2O + dioxygen + L-Normetanephrine <-> NH4(+) + 3-methoxy-4-hydroxyphenylglycolaldehyde + hydrogen peroxide in the intracellular. L-Normetanephrine:oxygen oxidoreductase (deaminating) (copper-containing) (EC 1.4.3.4), encoded by CLI_1280.
- H(+) + H2O + dioxygen + Metanephrine <-> H(+) + 3-methoxy-4-hydroxyphenylglycolaldehyde + hydrogen peroxide + methylammonium in the intracellular. L-Metanephrine:oxygen oxidoreductase (deaminating) (flavin-containing) (EC 1.4.3.4), encoded by CLI_1280.
- H2O + R-adrenaline + dioxygen <-> 3,4-dihydroxymandelaldehyde + hydrogen peroxide + methylammonium in the intracellular. 4-[(1R)-1-Hydroxy-2-(methylamino)ethyl]-1,2-benzenediol:oxygen oxidoreductase(deaminating)(flavin-containing) (EC 1.4.3.4), encoded by CLI_1280.
- H(+) + H2O + dioxygen + noradrenaline <-> H(+) + NH4(+) + 3,4-dihydroxymandelaldehyde + hydrogen peroxide in the intracellular. 4-[(1R)-2-Amino-1-hydroxyethyl]-1,2-benzenediol:oxygen oxidoreductase(deaminating)(flavin-containing) (EC 1.4.3.4), encoded by CLI_1280.
- 3,4-dihydroxyphenylethyleneglycol + NAD(+) <-> H(+) + NADH(2-) + 3,4-dihydroxymandelaldehyde in the intracellular. 3,4-dihydroxyphenylethyleneglycol:NAD+ oxidoreductase (EC 1.1.1.1), encoded by CLI_0416 or MetaCyc_GJIE_397_MONOMER or MetaCyc_GJIE_1499_MONOMER or MetaCyc_GJIE_2141_MONOMER.
- H(+) + NADH(2-) + (4-hydroxyphenyl)acetaldehyde <-> 2-(4-hydroxyphenyl)ethanol + NAD(+) in the intracellular. 4-Hydroxyphenylethanol:NAD+ oxidoreductase (EC 1.1.1.1, 1.1.1.90), encoded by MetaCyc_GJIE_397_MONOMER or MetaCyc_GJIE_1499_MONOMER or MetaCyc_GJIE_2141_MONOMER.
- H2O + dopamine + dioxygen <-> 3,4-dihydroxyphenylacetaldehyde + NH4(+) + hydrogen peroxide in the intracellular. 4-(2-Aminoethyl)-1,2-benzenediol:oxygen oxidoreductase(deaminating)(flavin-containing) (EC 1.4.3.21, 1.4.3.4, 1.4.3.6, 1.4.9.2), encoded by CLI_1280.
- H2O + 3-methoxytyramine + dioxygen <-> NH4(+) + hydrogen peroxide + (4-hydroxy-3-methoxyphenyl)acetaldehyde in the intracellular. 3-Methoxytyramine:oxygen oxidoreductase (deaminating) (copper-containing) (EC 1.4.3.4), encoded by CLI_1280.
- H2O + dioxygen + tyramine <-> NH4(+) + hydrogen peroxide + (4-hydroxyphenyl)acetaldehyde in the intracellular. Tyramine:oxygen oxidoreductase(deaminating)(flavin-containing) (EC 1.4.3.21, 1.4.3.22, 1.4.3.4, 1.4.3.6, 1.4.9.2), encoded by CLI_1280.
- H(+) + H2O + dioxygen + L-tyrosine zwitterion <-> H(+) + NH4(+) + 3-(4-hydroxyphenyl)pyruvate + hydrogen peroxide in the intracellular. L-Tyrosine:oxygen oxidoreductase (deaminating) (EC 1.4.3.2), encoded by CLI_1096 or CLI_1653 or CLI_1799 or CLI_2454.
- 2-oxoglutarate + L-tyrosine zwitterion <-> 3-(4-hydroxyphenyl)pyruvate + L-glutamate in the intracellular. L-tyrosine:2-oxoglutarate aminotransferase (EC 2.6.1.1, 2.6.1.5, 2.6.1.57, 2.6.1.9), encoded by CLI_1096 or CLI_1799 or CLI_2454 or CLI_1653.
- pyruvate + L-tyrosine zwitterion <-> 3-(4-hydroxyphenyl)pyruvate + L-alanine zwitterion in the intracellular. L-tyrosine:pyruvate aminotransferase (EC 2.6.1.58), encoded by CLI_1096 or CLI_1653 or CLI_1799 or CLI_2454.
- H(+) + S-adenosyl-L-homocysteine + Hordenine <-> S-adenosyl-L-methionine + N-methyltyraminium in the intracellular. R03943 (EC 2.1.1.-), encoded by CLI_2915.

Genes: CLI_1280, CLI_0416, MetaCyc_GJIE_397_MONOMER, MetaCyc_GJIE_1499_MONOMER, MetaCyc_GJIE_2141_MONOMER, CLI_1096, CLI_1799, CLI_2454, CLI_1653, CLI_2915

Subsystem: Tyrosine metabolism